Generic genome-scale metabolic model of Homo sapiens (QuantitativeBiology/ai-hackathon-humangem): Transport reactions (part 3 of 23)
Organism: Homo sapiens
4018 reactions and 538 genes.

283. transport of arginine and histidine (cytosol to mitochondria) (MAR06309)
   arginine [mitochondria] + H+ [cytosol] + histidine [cytosol] → arginine [cytosol] + H+ [mitochondria] + histidine [mitochondria]
   Genes: SLC25A2
   Evidence: PMID 14598172

284. transport of arginine and histidine (cytosol to mitochondria) (MAR06310)
   arginine [cytosol] + H+ [inner mitochondria] + histidine [mitochondria] → arginine [mitochondria] + H+ [mitochondria] + histidine [cytosol]
   Genes: SLC25A2
   Evidence: PMID 14598172

285. transport of arginine and citrulline (cytosol to mitochondria) (MAR06311)
   arginine [mitochondria] + citrulline [cytosol] + H+ [cytosol] → arginine [cytosol] + citrulline [mitochondria] + H+ [mitochondria]
   Genes: SLC25A2
   Evidence: PMID 14598172

286. transport of arginine and citrulline (cytosol to mitochondria) (MAR06312)
   arginine [cytosol] + citrulline [mitochondria] + H+ [inner mitochondria] → arginine [mitochondria] + citrulline [cytosol] + H+ [mitochondria]
   Genes: SLC25A2
   Evidence: PMID 14598172

287. Citrulline Mitochondrial Transport via Proton Antiport (MAR00124), EC 3.2.1.14
   citrulline [mitochondria] ⇌ citrulline [cytosol]
   Genes: SLC25A15 or SLC25A2
   Evidence: PMID 14598172

288. Amino Acid-Polyamine-Organocation (Apc) Tcdb:2.A.3.8.15 (MAR02226)
   citrulline [cytosol] + ornithine [extracellular] ⇌ citrulline [extracellular] + ornithine [cytosol]
   Genes: SLC7A9
   Evidence: PMID 14770309, 14770310

289. transport of citrulline (cytosol to extracellular) (MAR04849)
   citrulline [cytosol] ⇌ citrulline [extracellular]
   Genes: SLC7A2
   Evidence: PMID 14770310, 11004451, 15465786, 16082501, 17466261, 7718542, 10049700, 10072483, 10391915, 10574970, 11311135, 11389679, 11557028, 11564694, 11742812, 11827462, 12117417, 12824232, 14574404, 7690540, 9751058, 9759917, 12883891, 16288981, 1904693, 4424190, 6432599, 9868191

290. transport of citrulline and ornithine (cytosol to extracellular) (MAR04995)
   citrulline [extracellular] + H+ [extracellular] + ornithine [cytosol] → citrulline [cytosol] + H+ [cytosol] + ornithine [extracellular]
   Evidence: PMID 14770309, 14770310

291. Mitochondrial Carrier (Mc) Tcdb:2.A.29.19.1 (MAR02271)
   citrulline [cytosol] + ornithine [mitochondria] → citrulline [mitochondria] + ornithine [cytosol]
   Genes: SLC25A2
   Evidence: PMID 14770309, 14770310

292. transport of citrulline and lysine (cytosol to mitochondria) (MAR06306)
   citrulline [mitochondria] + H+ [inner mitochondria] + lysine [cytosol] → citrulline [cytosol] + H+ [mitochondria] + lysine [mitochondria]
   Genes: SLC25A2
   Evidence: PMID 14598172

293. transport of citrulline and lysine (cytosol to extracellular) (MAR05581)
   citrulline [cytosol] + lysine [extracellular] ⇌ citrulline [extracellular] + lysine [cytosol]
   Genes: SLC7A6 or SLC7A5
   Evidence: PMID 14770309, 14770310

294. transport of citrulline and histidine (cytosol to extracellular) (MAR05586)
   citrulline [cytosol] + histidine [extracellular] ⇌ citrulline [extracellular] + histidine [cytosol]
   Genes: SLC7A6 or SLC7A5
   Evidence: PMID 14770309, 14770310

295. transport of citrulline and glycine (cytosol to extracellular) (MAR05971)
   citrulline [extracellular] + glycine [cytosol] → citrulline [cytosol] + glycine [extracellular]
   Genes: SLC7A9 and SLC7A6 and SLC3A1
   Evidence: PMID 14770309, 14770310

296. transport of alanine and citrulline (cytosol to extracellular) (MAR05836)
   alanine [extracellular] + citrulline [cytosol] + Na+ [extracellular] → alanine [cytosol] + citrulline [extracellular] + Na+ [cytosol]
   Genes: SLC7A6
   Evidence: PMID 14770309, 14770310

297. transport of citrulline and glutamine (cytosol to extracellular) (MAR05973)
   citrulline [extracellular] + glutamine [cytosol] → citrulline [cytosol] + glutamine [extracellular]
   Genes: SLC7A9 and SLC7A6 and SLC3A1
   Evidence: PMID 14770309, 14770310

298. transport of citrulline and glutamine (cytosol to extracellular) (MAR05841)
   citrulline [cytosol] + glutamine [extracellular] + Na+ [extracellular] → citrulline [extracellular] + glutamine [cytosol] + Na+ [cytosol]
   Genes: SLC7A6
   Evidence: PMID 14770309, 14770310

299. transport of citrulline and serine (cytosol to extracellular) (MAR05974)
   citrulline [extracellular] + serine [cytosol] → citrulline [cytosol] + serine [extracellular]
   Genes: SLC7A9 and SLC7A6 and SLC3A1
   Evidence: PMID 14770309, 14770310

300. transport of citrulline and serine (cytosol to extracellular) (MAR05846)
   citrulline [cytosol] + Na+ [extracellular] + serine [extracellular] → citrulline [extracellular] + Na+ [cytosol] + serine [cytosol]
   Genes: SLC7A6
   Evidence: PMID 14770309, 14770310

301. transport of citrulline and methionine (cytosol to extracellular) (MAR05975)
   citrulline [extracellular] + methionine [cytosol] → citrulline [cytosol] + methionine [extracellular]
   Genes: SLC7A9 and SLC7A6 and SLC3A1
   Evidence: PMID 14770309, 14770310

302. transport of citrulline and methionine (cytosol to extracellular) (MAR05851)
   citrulline [cytosol] + methionine [extracellular] + Na+ [extracellular] → citrulline [extracellular] + methionine [cytosol] + Na+ [cytosol]
   Genes: SLC7A6
   Evidence: PMID 14770309, 14770310

303. transport of citrulline and tryptophan (cytosol to extracellular) (MAR05976)
   citrulline [extracellular] + tryptophan [cytosol] → citrulline [cytosol] + tryptophan [extracellular]
   Genes: SLC7A9 and SLC7A6 and SLC3A1
   Evidence: PMID 14770309, 14770310

304. transport of citrulline and phenylalanine (cytosol to extracellular) (MAR05861)
   citrulline [cytosol] + Na+ [extracellular] + phenylalanine [extracellular] → citrulline [extracellular] + Na+ [cytosol] + phenylalanine [cytosol]
   Genes: SLC7A6
   Evidence: PMID 14770309, 14770310

305. transport of citrulline and phenylalanine (cytosol to extracellular) (MAR05977)
   citrulline [extracellular] + phenylalanine [cytosol] → citrulline [cytosol] + phenylalanine [extracellular]
   Genes: SLC7A9 and SLC7A6 and SLC3A1
   Evidence: PMID 14770309, 14770310

306. transport of citrulline and tyrosine (cytosol to extracellular) (MAR05866)
   citrulline [cytosol] + Na+ [extracellular] + tyrosine [extracellular] → citrulline [extracellular] + Na+ [cytosol] + tyrosine [cytosol]
   Genes: SLC7A6
   Evidence: PMID 14770309, 14770310

307. transport of citrulline and tyrosine (cytosol to extracellular) (MAR05978)
   citrulline [extracellular] + tyrosine [cytosol] → citrulline [cytosol] + tyrosine [extracellular]
   Genes: SLC7A9 and SLC7A6 and SLC3A1
   Evidence: PMID 14770309, 14770310

308. transport of citrulline and cysteine (cytosol to extracellular) (MAR05871)
   citrulline [cytosol] + cysteine [extracellular] + Na+ [extracellular] → citrulline [extracellular] + cysteine [cytosol] + Na+ [cytosol]
   Genes: SLC7A6
   Evidence: PMID 14770309, 14770310

309. transport of citrulline and cysteine (cytosol to extracellular) (MAR05979)
   citrulline [extracellular] + cysteine [cytosol] → citrulline [cytosol] + cysteine [extracellular]
   Genes: SLC7A9 and SLC7A6 and SLC3A1
   Evidence: PMID 14770309, 14770310

310. transport of citrulline and leucine (cytosol to extracellular) (MAR05876)
   citrulline [cytosol] + leucine [extracellular] + Na+ [extracellular] → citrulline [extracellular] + leucine [cytosol] + Na+ [cytosol]
   Evidence: PMID 14770309, 14770310

311. transport of citrulline and leucine (cytosol to extracellular) (MAR05980)
   citrulline [extracellular] + leucine [cytosol] → citrulline [cytosol] + leucine [extracellular]
   Genes: SLC7A9 and SLC7A6 and SLC3A1
   Evidence: PMID 14770309, 14770310

312. transport of citrulline and proline (cytosol to extracellular) (MAR05881)
   citrulline [cytosol] + Na+ [extracellular] + proline [extracellular] → citrulline [extracellular] + Na+ [cytosol] + proline [cytosol]
   Genes: SLC7A6
   Evidence: PMID 14770309, 14770310

313. transport of citrulline and proline (cytosol to extracellular) (MAR05981)
   citrulline [extracellular] + proline [cytosol] → citrulline [cytosol] + proline [extracellular]
   Genes: SLC7A9 and SLC7A6 and SLC3A1
   Evidence: PMID 14770309, 14770310

314. transport of citrulline and threonine (cytosol to extracellular) (MAR05896)
   citrulline [cytosol] + Na+ [extracellular] + threonine [extracellular] → citrulline [extracellular] + Na+ [cytosol] + threonine [cytosol]
   Genes: SLC7A6
   Evidence: PMID 14770309, 14770310

315. transport of asparagine and citrulline (cytosol to extracellular) (MAR05982)
   asparagine [cytosol] + citrulline [extracellular] → asparagine [extracellular] + citrulline [cytosol]
   Genes: SLC7A9 and SLC7A6 and SLC3A1
   Evidence: PMID 14770309, 14770310

316. transport of asparagine (cytosol to extracellular) (MAR05088)
   asparagine [extracellular] → asparagine [cytosol]
   Genes: (SLC7A8 and SLC3A2) or SLC7A5 or SLC36A1 or SLC43A1 or SLC7A7
   Evidence: PMID 12930836, 16288981, 911815, 10049700, 10574970, 11389679, 11557028, 11564694, 12824232, 14574404

317. transport of asparagine (cytosol to mitochondria) (MAR05096)
   asparagine [cytosol] → asparagine [mitochondria]
   Evidence: PMID 11452978

318. transport of asparagine and glycine (cytosol to extracellular) (MAR05468)
   asparagine [cytosol] + glycine [extracellular] ⇌ asparagine [extracellular] + glycine [cytosol]
   Evidence: PMID 14770309, 14770310

319. transport of asparagine (cytosol to extracellular) (MAR05311)
   asparagine [extracellular] + Na+ [extracellular] → asparagine [cytosol] + Na+ [cytosol]
   Genes: SLC6A15 or SLC38A1 or SLC38A2 or SLC38A4
   Evidence: PMID 12845534, 10823827, 11452978, 15632147

320. transport of asparagine and glutamine (cytosol to extracellular) (MAR05495)
   asparagine [cytosol] + glutamine [extracellular] ⇌ asparagine [extracellular] + glutamine [cytosol]
   Genes: SLC7A5
   Evidence: PMID 14770309, 14770310

321. transport of asparagine (cytosol to extracellular) (MAR05313)
   asparagine [extracellular] + H+ [cytosol] + 2 Na+ [extracellular] → asparagine [cytosol] + H+ [extracellular] + 2 Na+ [cytosol]
   Genes: SLC38A5 or SLC38A3

322. transport of asparagine and serine (cytosol to extracellular) (MAR05507)
   asparagine [cytosol] + serine [extracellular] ⇌ asparagine [extracellular] + serine [cytosol]
   Genes: SLC7A5
   Evidence: PMID 14770309, 14770310

323. transport of asparagine and methionine (cytosol to extracellular) (MAR05518)
   asparagine [cytosol] + methionine [extracellular] ⇌ asparagine [extracellular] + methionine [cytosol]
   Genes: SLC7A5
   Evidence: PMID 14770309, 14770310

324. transport of asparagine and tryptophan (cytosol to extracellular) (MAR05528)
   asparagine [cytosol] + tryptophan [extracellular] ⇌ asparagine [extracellular] + tryptophan [cytosol]
   Genes: SLC7A5
   Evidence: PMID 14770309, 14770310

325. transport of asparagine and phenylalanine (cytosol to extracellular) (MAR05537)
   asparagine [cytosol] + phenylalanine [extracellular] ⇌ asparagine [extracellular] + phenylalanine [cytosol]
   Genes: SLC7A5
   Evidence: PMID 14770309, 14770310

326. transport of asparagine and tyrosine (cytosol to extracellular) (MAR05545)
   asparagine [cytosol] + tyrosine [extracellular] ⇌ asparagine [extracellular] + tyrosine [cytosol]
   Genes: SLC7A5
   Evidence: PMID 14770309, 14770310

327. transport of asparagine and cysteine (cytosol to extracellular) (MAR05552)
   asparagine [cytosol] + cysteine [extracellular] ⇌ asparagine [extracellular] + cysteine [cytosol]
   Genes: SLC7A5
   Evidence: PMID 14770309, 14770310

328. transport of asparagine and leucine (cytosol to extracellular) (MAR05558)
   asparagine [cytosol] + leucine [extracellular] ⇌ asparagine [extracellular] + leucine [cytosol]
   Genes: SLC7A5
   Evidence: PMID 14770309, 14770310

329. transport of asparagine and proline (cytosol to extracellular) (MAR05563)
   asparagine [cytosol] + proline [extracellular] ⇌ asparagine [extracellular] + proline [cytosol]
   Genes: SLC7A5
   Evidence: PMID 14770309, 14770310

330. transport of asparagine and valine (cytosol to extracellular) (MAR05568)
   asparagine [cytosol] + valine [extracellular] ⇌ asparagine [extracellular] + valine [cytosol]
   Genes: SLC7A5
   Evidence: PMID 14770309, 14770310

331. transport of asparagine and threonine (cytosol to extracellular) (MAR05569)
   asparagine [cytosol] + threonine [extracellular] ⇌ asparagine [extracellular] + threonine [cytosol]
   Genes: SLC7A5
   Evidence: PMID 14770309, 14770310

332. transport of asparagine and homoserine (cytosol to extracellular) (MAR05570)
   asparagine [cytosol] + homoserine [extracellular] ⇌ asparagine [extracellular] + homoserine [cytosol]
   Genes: SLC7A5
   Evidence: PMID 14770309, 14770310

333. transport of asparagine and isoleucine (cytosol to extracellular) (MAR05571)
   asparagine [cytosol] + isoleucine [extracellular] ⇌ asparagine [extracellular] + isoleucine [cytosol]
   Genes: SLC7A5
   Evidence: PMID 14770309, 14770310

334. transport of asparagine and glycine (cytosol to extracellular) (MAR05752)
   asparagine [extracellular] + glycine [cytosol] + Na+ [extracellular] → asparagine [cytosol] + glycine [extracellular] + Na+ [cytosol]
   Genes: SLC7A6
   Evidence: PMID 14770309, 14770310

335. transport of asparagine and glycine (cytosol to extracellular) (MAR05597)
   asparagine [cytosol] + glycine [extracellular] + Na+ [extracellular] → asparagine [extracellular] + glycine [cytosol] + Na+ [cytosol]
   Evidence: PMID 14770309, 14770310

336. transport of asparagine and glutamine (cytosol to extracellular) (MAR05754)
   asparagine [extracellular] + glutamine [cytosol] + Na+ [extracellular] → asparagine [cytosol] + glutamine [extracellular] + Na+ [cytosol]
   Genes: SLC1A5
   Evidence: PMID 14770309, 14770310

337. transport of asparagine and glutamine (cytosol to extracellular) (MAR05627)
   asparagine [cytosol] + glutamine [extracellular] + Na+ [extracellular] → asparagine [extracellular] + glutamine [cytosol] + Na+ [cytosol]
   Genes: SLC1A5
   Evidence: PMID 14770309, 14770310

338. transport of asparagine and serine (cytosol to extracellular) (MAR05755)
   asparagine [extracellular] + Na+ [extracellular] + serine [cytosol] → asparagine [cytosol] + Na+ [cytosol] + serine [extracellular]
   Genes: SLC7A6 or SLC1A5
   Evidence: PMID 14770309, 14770310

339. transport of asparagine and serine (cytosol to extracellular) (MAR05642)
   asparagine [cytosol] + Na+ [extracellular] + serine [extracellular] → asparagine [extracellular] + Na+ [cytosol] + serine [cytosol]
   Genes: SLC1A5
   Evidence: PMID 14770309, 14770310

340. transport of asparagine and cysteine (cytosol to extracellular) (MAR05760)
   asparagine [extracellular] + cysteine [cytosol] + Na+ [extracellular] → asparagine [cytosol] + cysteine [extracellular] + Na+ [cytosol]
   Genes: SLC1A5
   Evidence: PMID 14770309, 14770310

341. transport of asparagine and methionine (cytosol to extracellular) (MAR05657)
   asparagine [cytosol] + methionine [extracellular] + Na+ [extracellular] → asparagine [extracellular] + methionine [cytosol] + Na+ [cytosol]
   Genes: SLC7A6 or SLC7A5
   Evidence: PMID 14770309, 14770310

342. transport of asparagine and proline (cytosol to extracellular) (MAR05762)
   asparagine [extracellular] + Na+ [extracellular] + proline [cytosol] → asparagine [cytosol] + Na+ [cytosol] + proline [extracellular]
   Evidence: PMID 14770309, 14770310

343. transport of asparagine and tryptophan (cytosol to extracellular) (MAR05672)
   asparagine [cytosol] + Na+ [extracellular] + tryptophan [extracellular] → asparagine [extracellular] + Na+ [cytosol] + tryptophan [cytosol]
   Genes: SLC7A5
   Evidence: PMID 14770309, 14770310

344. transport of asparagine and valine (cytosol to extracellular) (MAR05763)
   asparagine [extracellular] + Na+ [extracellular] + valine [cytosol] → asparagine [cytosol] + Na+ [cytosol] + valine [extracellular]
   Evidence: PMID 14770309, 14770310

345. transport of asparagine and phenylalanine (cytosol to extracellular) (MAR05687)
   asparagine [cytosol] + Na+ [extracellular] + phenylalanine [extracellular] → asparagine [extracellular] + Na+ [cytosol] + phenylalanine [cytosol]
   Genes: SLC7A6
   Evidence: PMID 14770309, 14770310

346. transport of asparagine and threonine (cytosol to extracellular) (MAR05764)
   asparagine [extracellular] + Na+ [extracellular] + threonine [cytosol] → asparagine [cytosol] + Na+ [cytosol] + threonine [extracellular]
   Genes: SLC7A6 or SLC1A5
   Evidence: PMID 14770309, 14770310

347. transport of asparagine and tyrosine (cytosol to extracellular) (MAR05702)
   asparagine [cytosol] + Na+ [extracellular] + tyrosine [extracellular] → asparagine [extracellular] + Na+ [cytosol] + tyrosine [cytosol]
   Genes: SLC7A6
   Evidence: PMID 14770309, 14770310

348. transport of asparagine and homoserine (cytosol to extracellular) (MAR05765)
   asparagine [extracellular] + homoserine [cytosol] + Na+ [extracellular] → asparagine [cytosol] + homoserine [extracellular] + Na+ [cytosol]
   Evidence: PMID 14770309, 14770310

349. transport of asparagine and cysteine (cytosol to extracellular) (MAR05717)
   asparagine [cytosol] + cysteine [extracellular] + Na+ [extracellular] → asparagine [extracellular] + cysteine [cytosol] + Na+ [cytosol]
   Genes: SLC1A5 or SLC1A4
   Evidence: PMID 14770309, 14770310

350. transport of asparagine and isoleucine (cytosol to extracellular) (MAR05766)
   asparagine [extracellular] + isoleucine [cytosol] + Na+ [extracellular] → asparagine [cytosol] + isoleucine [extracellular] + Na+ [cytosol]
   Evidence: PMID 14770309, 14770310

351. transport of asparagine and leucine (cytosol to extracellular) (MAR05732)
   asparagine [cytosol] + leucine [extracellular] + Na+ [extracellular] → asparagine [extracellular] + leucine [cytosol] + Na+ [cytosol]
   Genes: SLC7A6
   Evidence: PMID 14770309, 14770310

352. transport of asparagine and lysine (cytosol to extracellular) (MAR05882)
   asparagine [extracellular] + lysine [cytosol] + Na+ [extracellular] → asparagine [cytosol] + lysine [extracellular] + Na+ [cytosol]
   Genes: SLC7A6
   Evidence: PMID 14770309, 14770310

353. transport of asparagine and proline (cytosol to extracellular) (MAR05747)
   asparagine [cytosol] + Na+ [extracellular] + proline [extracellular] → asparagine [extracellular] + Na+ [cytosol] + proline [cytosol]
   Evidence: PMID 14770309, 14770310

354. transport of asparagine and ornithine (cytosol to extracellular) (MAR05884)
   asparagine [extracellular] + Na+ [extracellular] + ornithine [cytosol] → asparagine [cytosol] + Na+ [cytosol] + ornithine [extracellular]
   Genes: SLC7A6
   Evidence: PMID 14770309, 14770310

355. transport of asparagine and valine (cytosol to extracellular) (MAR05778)
   asparagine [cytosol] + Na+ [extracellular] + valine [extracellular] → asparagine [extracellular] + Na+ [cytosol] + valine [cytosol]
   Evidence: PMID 14770309, 14770310

356. transport of asparagine and histidine (cytosol to extracellular) (MAR05885)
   asparagine [extracellular] + histidine [cytosol] + Na+ [extracellular] → asparagine [cytosol] + histidine [extracellular] + Na+ [cytosol]
   Genes: SLC7A6
   Evidence: PMID 14770309, 14770310

357. transport of asparagine and threonine (cytosol to extracellular) (MAR05793)
   asparagine [cytosol] + Na+ [extracellular] + threonine [extracellular] → asparagine [extracellular] + Na+ [cytosol] + threonine [cytosol]
   Genes: SLC1A5
   Evidence: PMID 14770309, 14770310

358. transport of asparagine (cytosol to extracellular) (MAR06382)
   asparagine [extracellular] + H+ [cytosol] + Na+ [extracellular] → asparagine [cytosol] + H+ [extracellular] + Na+ [cytosol]
   Genes: SLC38A5 or SLC38A1 or SLC38A2 or SLC38A4
   Evidence: PMID 12845534

359. transport of asparagine and homoserine (cytosol to extracellular) (MAR05808)
   asparagine [cytosol] + homoserine [extracellular] + Na+ [extracellular] → asparagine [extracellular] + homoserine [cytosol] + Na+ [cytosol]
   Evidence: PMID 14770309, 14770310

360. Transport of L-Asparagine by Atb0 Transporter (MAR06865)
   asparagine [extracellular] + chloride [extracellular] + 2 Na+ [extracellular] → asparagine [cytosol] + chloride [cytosol] + 2 Na+ [cytosol]
   Genes: SLC6A14
   Evidence: PMID 18195088

361. transport of asparagine and isoleucine (cytosol to extracellular) (MAR05823)
   asparagine [cytosol] + isoleucine [extracellular] + Na+ [extracellular] → asparagine [extracellular] + isoleucine [cytosol] + Na+ [cytosol]
   Genes: SLC7A6
   Evidence: PMID 14770309, 14770310

362. Asparagine Transport by B0At3 (MAR09872)
   asparagine [extracellular] + chloride [extracellular] + Na+ [extracellular] → asparagine [cytosol] + chloride [cytosol] + Na+ [cytosol]
   Genes: CLTRN and SLC6A18

363. transport of asparagine and lysine (cytosol to extracellular) (MAR05918)
   asparagine [cytosol] + lysine [extracellular] → asparagine [extracellular] + lysine [cytosol]
   Genes: SLC7A9 and SLC7A6 and SLC3A1
   Evidence: PMID 14770309, 14770310

364. transport of lysine and ornithine (cytosol to extracellular) (MAR05579)
   lysine [cytosol] + ornithine [extracellular] ⇌ lysine [extracellular] + ornithine [cytosol]
   Genes: SLC7A6 or SLC7A5
   Evidence: PMID 14770309, 14770310

365. transport of lysine (cytosol to extracellular) (MAR05071)
   lysine [extracellular] → lysine [cytosol]
   Genes: SLC7A2 or SLC7A1 or SLC7A3
   Evidence: PMID 17466261, 7718542, 10049700, 10072483, 10391915, 10574970, 11004451, 11311135, 11389679, 11557028, 11564694, 11742812, 11827462, 12117417, 12824232, 14574404, 14770310, 7690540, 9751058, 9759917, 12883891, 16288981, 1904693, 4424190, 6432599, 9868191, 15465786, 16082501

366. transport of glycine and lysine (cytosol to extracellular) (MAR05827)
   glycine [extracellular] + lysine [cytosol] + Na+ [extracellular] → glycine [cytosol] + lysine [extracellular] + Na+ [cytosol]
   Genes: SLC7A6
   Evidence: PMID 14770309, 14770310

367. transport of glutamine and glycine (cytosol to extracellular) (MAR05459)
   glutamine [cytosol] + glycine [extracellular] ⇌ glutamine [extracellular] + glycine [cytosol]
   Genes: SLC7A5
   Evidence: PMID 14770309, 14770310

368. transport of glutamine (cytosol to extracellular) (MAR05078)
   glutamine [cytosol] ⇌ glutamine [extracellular]
   Genes: (SLC7A8 and SLC3A2) or SLC7A5 or SLC36A1 or SLC43A1 or SLC7A7
   Evidence: PMID 12930836, 16288981, 911815, 10049700, 10574970, 11389679, 11557028, 11564694, 12824232, 14574404

369. transport of glutamine (cytosol to extracellular) (MAR05308)
   glutamine [extracellular] + Na+ [extracellular] → glutamine [cytosol] + Na+ [cytosol]
   Genes: SLC6A15 or SLC1A5 or SLC38A1 or SLC38A2 or SLC38A4 or SLC6A19
   Evidence: PMID 12845534, 10823827, 11452978, 15632147

370. L-Glutamine Transport via Electroneutral Transporter (MAR01381)
   glutamine [cytosol] → glutamine [mitochondria]

371. transport of glutamine (cytosol to mitochondria) (MAR05102)
   glutamine [mitochondria] + H+ [inner mitochondria] → glutamine [cytosol] + H+ [mitochondria]

372. transport of glutamine (cytosol to mitochondria) (MAR05101)
   glutamine [cytosol] + H+ [inner mitochondria] → glutamine [mitochondria] + H+ [mitochondria]
   Evidence: PMID 11004451, 2015813

373. transport of glutamine and serine (cytosol to extracellular) (MAR05487)
   glutamine [cytosol] + serine [extracellular] ⇌ glutamine [extracellular] + serine [cytosol]
   Genes: SLC7A5 or SLC7A10 or SLC3A2
   Evidence: PMID 14770309, 14770310

374. transport of glutamine and methionine (cytosol to extracellular) (MAR05488)
   glutamine [cytosol] + methionine [extracellular] ⇌ glutamine [extracellular] + methionine [cytosol]
   Genes: SLC7A5
   Evidence: PMID 14770309, 14770310

375. transport of glutamine and tryptophan (cytosol to extracellular) (MAR05489)
   glutamine [cytosol] + tryptophan [extracellular] ⇌ glutamine [extracellular] + tryptophan [cytosol]
   Genes: SLC7A5
   Evidence: PMID 14770309, 14770310

376. transport of glutamine and phenylalanine (cytosol to extracellular) (MAR05490)
   glutamine [cytosol] + phenylalanine [extracellular] ⇌ glutamine [extracellular] + phenylalanine [cytosol]
   Genes: SLC7A5
   Evidence: PMID 14770309, 14770310

377. transport of glutamine and tyrosine (cytosol to extracellular) (MAR05491)
   glutamine [cytosol] + tyrosine [extracellular] ⇌ glutamine [extracellular] + tyrosine [cytosol]
   Genes: SLC7A5
   Evidence: PMID 14770309, 14770310

378. transport of cysteine and glutamine (cytosol to extracellular) (MAR05492)
   cysteine [cytosol] + glutamine [extracellular] ⇌ cysteine [extracellular] + glutamine [cytosol]
   Genes: (SLC7A10 and SLC3A2) or (SLC7A5 and SLC3A2)
   Evidence: PMID 14770309, 14770310

379. transport of cysteine (cytosol to extracellular) (MAR05084)
   cysteine [extracellular] → cysteine [cytosol]
   Genes: (SLC7A8 and SLC3A2) or SLC7A5 or SLC7A10 or SLC43A1 or SLC7A7 or SLC7A3
   Evidence: PMID 12930836, 16288981, 911815, 10049700, 10574970, 11389679, 11557028, 11564694, 12824232, 14574404

380. transport of cysteine (cytosol to mitochondria) (MAR05121)
   cysteine [cytosol] → cysteine [mitochondria]
   Evidence: PMID 911815, 12930836, 16288981

381. transport of cysteine and glycine (cytosol to extracellular) (MAR05465)
   cysteine [cytosol] + glycine [extracellular] ⇌ cysteine [extracellular] + glycine [cytosol]
   Genes: (SLC7A8 and SLC3A2) or SLC7A5
   Evidence: PMID 14770309, 14770310

382. transport of cysteine and serine (cytosol to extracellular) (MAR05504)
   cysteine [cytosol] + serine [extracellular] ⇌ cysteine [extracellular] + serine [cytosol]
   Genes: SLC7A5
   Evidence: PMID 14770309, 14770310

383. transport of cysteine and methionine (cytosol to extracellular) (MAR05515)
   cysteine [cytosol] + methionine [extracellular] ⇌ cysteine [extracellular] + methionine [cytosol]
   Genes: SLC7A5
   Evidence: PMID 14770309, 14770310

384. transport of cysteine and tryptophan (cytosol to extracellular) (MAR05525)
   cysteine [cytosol] + tryptophan [extracellular] ⇌ cysteine [extracellular] + tryptophan [cytosol]
   Genes: SLC7A5
   Evidence: PMID 14770309, 14770310

385. transport of cysteine and phenylalanine (cytosol to extracellular) (MAR05534)
   cysteine [cytosol] + phenylalanine [extracellular] ⇌ cysteine [extracellular] + phenylalanine [cytosol]
   Genes: SLC7A5
   Evidence: PMID 14770309, 14770310

386. transport of cysteine and tyrosine (cytosol to extracellular) (MAR05542)
   cysteine [cytosol] + tyrosine [extracellular] ⇌ cysteine [extracellular] + tyrosine [cytosol]
   Genes: SLC7A5
   Evidence: PMID 14770309, 14770310

387. transport of cysteine and leucine (cytosol to extracellular) (MAR05550)
   cysteine [extracellular] + leucine [cytosol] → cysteine [cytosol] + leucine [extracellular]
   Genes: SLC7A9 and SLC3A1
   Evidence: PMID 14770309, 14770310

388. transport of cysteine and proline (cytosol to extracellular) (MAR05551)
   cysteine [cytosol] + proline [extracellular] ⇌ cysteine [extracellular] + proline [cytosol]
   Genes: SLC7A5
   Evidence: PMID 14770309, 14770310

389. transport of cysteine and valine (cytosol to extracellular) (MAR05553)
   cysteine [cytosol] + valine [extracellular] ⇌ cysteine [extracellular] + valine [cytosol]
   Genes: SLC7A5
   Evidence: PMID 14770309, 14770310

390. transport of cysteine and threonine (cytosol to extracellular) (MAR05554)
   cysteine [cytosol] + threonine [extracellular] ⇌ cysteine [extracellular] + threonine [cytosol]
   Genes: SLC7A5
   Evidence: PMID 14770309, 14770310

391. transport of cysteine and homoserine (cytosol to extracellular) (MAR05555)
   cysteine [cytosol] + homoserine [extracellular] ⇌ cysteine [extracellular] + homoserine [cytosol]
   Genes: SLC7A5
   Evidence: PMID 14770309, 14770310

392. transport of cysteine and isoleucine (cytosol to extracellular) (MAR05556)
   cysteine [cytosol] + isoleucine [extracellular] ⇌ cysteine [extracellular] + isoleucine [cytosol]
   Genes: SLC7A5
   Evidence: PMID 14770309, 14770310

393. transport of cysteine and glycine (cytosol to extracellular) (MAR05707)
   cysteine [extracellular] + glycine [cytosol] + Na+ [extracellular] → cysteine [cytosol] + glycine [extracellular] + Na+ [cytosol]
   Genes: SLC7A6
   Evidence: PMID 14770309, 14770310

394. transport of cysteine and glycine (cytosol to extracellular) (MAR05594)
   cysteine [cytosol] + glycine [extracellular] + Na+ [extracellular] → cysteine [extracellular] + glycine [cytosol] + Na+ [cytosol]
   Genes: SLC7A6 or SLC7A5
   Evidence: PMID 14770309, 14770310

395. transport of cysteine and glutamine (cytosol to extracellular) (MAR05709)
   cysteine [extracellular] + glutamine [cytosol] + Na+ [extracellular] → cysteine [cytosol] + glutamine [extracellular] + Na+ [cytosol]
   Genes: SLC7A6 or SLC1A5 or SLC1A4
   Evidence: PMID 14770309, 14770310

396. transport of cysteine and glutamine (cytosol to extracellular) (MAR05624)
   cysteine [cytosol] + glutamine [extracellular] + Na+ [extracellular] → cysteine [extracellular] + glutamine [cytosol] + Na+ [cytosol]
   Genes: SLC7A6 or SLC1A5
   Evidence: PMID 14770309, 14770310

397. transport of cysteine and serine (cytosol to extracellular) (MAR05710)
   cysteine [extracellular] + Na+ [extracellular] + serine [cytosol] → cysteine [cytosol] + Na+ [cytosol] + serine [extracellular]
   Genes: SLC1A5 or SLC1A4
   Evidence: PMID 14770309, 14770310

398. transport of cysteine and serine (cytosol to extracellular) (MAR05639)
   cysteine [cytosol] + Na+ [extracellular] + serine [extracellular] → cysteine [extracellular] + Na+ [cytosol] + serine [cytosol]
   Genes: SLC7A6 or SLC1A5 or SLC1A4
   Evidence: PMID 14770309, 14770310

399. transport of cysteine and methionine (cytosol to extracellular) (MAR05711)
   cysteine [extracellular] + methionine [cytosol] + Na+ [extracellular] → cysteine [cytosol] + methionine [extracellular] + Na+ [cytosol]
   Genes: SLC7A6
   Evidence: PMID 14770309, 14770310

400. transport of cysteine and methionine (cytosol to extracellular) (MAR05654)
   cysteine [cytosol] + methionine [extracellular] + Na+ [extracellular] → cysteine [extracellular] + methionine [cytosol] + Na+ [cytosol]
   Genes: SLC7A5
   Evidence: PMID 14770309, 14770310

401. transport of cysteine and tryptophan (cytosol to extracellular) (MAR05712)
   cysteine [extracellular] + Na+ [extracellular] + tryptophan [cytosol] → cysteine [cytosol] + Na+ [cytosol] + tryptophan [extracellular]
   Genes: SLC7A6
   Evidence: PMID 14770309, 14770310

402. transport of cysteine and tryptophan (cytosol to extracellular) (MAR05669)
   cysteine [cytosol] + Na+ [extracellular] + tryptophan [extracellular] → cysteine [extracellular] + Na+ [cytosol] + tryptophan [cytosol]
   Genes: SLC7A5
   Evidence: PMID 14770309, 14770310

403. transport of cysteine and phenylalanine (cytosol to extracellular) (MAR05713)
   cysteine [extracellular] + Na+ [extracellular] + phenylalanine [cytosol] → cysteine [cytosol] + Na+ [cytosol] + phenylalanine [extracellular]
   Evidence: PMID 14770309, 14770310

404. transport of cysteine and phenylalanine (cytosol to extracellular) (MAR05684)
   cysteine [cytosol] + Na+ [extracellular] + phenylalanine [extracellular] → cysteine [extracellular] + Na+ [cytosol] + phenylalanine [cytosol]
   Evidence: PMID 14770309, 14770310

405. transport of cysteine and tyrosine (cytosol to extracellular) (MAR05714)
   cysteine [extracellular] + Na+ [extracellular] + tyrosine [cytosol] → cysteine [cytosol] + Na+ [cytosol] + tyrosine [extracellular]
   Evidence: PMID 14770309, 14770310

406. transport of cysteine and tyrosine (cytosol to extracellular) (MAR05699)
   cysteine [cytosol] + Na+ [extracellular] + tyrosine [extracellular] → cysteine [extracellular] + Na+ [cytosol] + tyrosine [cytosol]
   Genes: SLC7A6
   Evidence: PMID 14770309, 14770310

407. transport of cysteine and leucine (cytosol to extracellular) (MAR05715)
   cysteine [extracellular] + leucine [cytosol] + Na+ [extracellular] → cysteine [cytosol] + leucine [extracellular] + Na+ [cytosol]
   Genes: SLC7A6
   Evidence: PMID 14770309, 14770310

408. transport of cysteine and leucine (cytosol to extracellular) (MAR05730)
   cysteine [cytosol] + leucine [extracellular] + Na+ [extracellular] → cysteine [extracellular] + leucine [cytosol] + Na+ [cytosol]
   Genes: SLC7A6
   Evidence: PMID 14770309, 14770310

409. transport of cysteine and proline (cytosol to extracellular) (MAR05716)
   cysteine [extracellular] + Na+ [extracellular] + proline [cytosol] → cysteine [cytosol] + Na+ [cytosol] + proline [extracellular]
   Genes: SLC7A6
   Evidence: PMID 14770309, 14770310

410. transport of cysteine and threonine (cytosol to extracellular) (MAR05790)
   cysteine [cytosol] + Na+ [extracellular] + threonine [extracellular] → cysteine [extracellular] + Na+ [cytosol] + threonine [cytosol]
   Genes: SLC1A5 or SLC1A4
   Evidence: PMID 14770309, 14770310

411. transport of cysteine and valine (cytosol to extracellular) (MAR05718)
   cysteine [extracellular] + Na+ [extracellular] + valine [cytosol] → cysteine [cytosol] + Na+ [cytosol] + valine [extracellular]
   Evidence: PMID 14770309, 14770310

412. transport of cysteine and isoleucine (cytosol to extracellular) (MAR05820)
   cysteine [cytosol] + isoleucine [extracellular] + Na+ [extracellular] → cysteine [extracellular] + isoleucine [cytosol] + Na+ [cytosol]
   Genes: SLC7A6
   Evidence: PMID 14770309, 14770310

413. transport of cysteine and threonine (cytosol to extracellular) (MAR05719)
   cysteine [extracellular] + Na+ [extracellular] + threonine [cytosol] → cysteine [cytosol] + Na+ [cytosol] + threonine [extracellular]
   Genes: SLC1A5 or SLC1A4
   Evidence: PMID 14770309, 14770310

414. transport of cysteine and lysine (cytosol to extracellular) (MAR05915)
   cysteine [cytosol] + lysine [extracellular] → cysteine [extracellular] + lysine [cytosol]
   Genes: SLC7A9 and SLC7A6 and SLC3A1
   Evidence: PMID 14770309, 14770310

415. transport of cysteine and homoserine (cytosol to extracellular) (MAR05720)
   cysteine [extracellular] + homoserine [cytosol] + Na+ [extracellular] → cysteine [cytosol] + homoserine [extracellular] + Na+ [cytosol]
   Evidence: PMID 14770309, 14770310

416. transport of cysteine and ornithine (cytosol to extracellular) (MAR05947)
   cysteine [cytosol] + ornithine [extracellular] → cysteine [extracellular] + ornithine [cytosol]
   Genes: SLC7A9 and SLC7A6 and SLC3A1
   Evidence: PMID 14770309, 14770310

417. transport of cysteine and isoleucine (cytosol to extracellular) (MAR05721)
   cysteine [extracellular] + isoleucine [cytosol] + Na+ [extracellular] → cysteine [cytosol] + isoleucine [extracellular] + Na+ [cytosol]
   Genes: SLC7A6
   Evidence: PMID 14770309, 14770310

418. transport of cysteine and histidine (cytosol to extracellular) (MAR05963)
   cysteine [cytosol] + histidine [extracellular] → cysteine [extracellular] + histidine [cytosol]
   Genes: SLC7A9 and SLC7A6 and SLC3A1
   Evidence: PMID 14770309, 14770310

419. transport of cysteine and lysine (cytosol to extracellular) (MAR05867)
   cysteine [extracellular] + lysine [cytosol] + Na+ [extracellular] → cysteine [cytosol] + lysine [extracellular] + Na+ [cytosol]
   Genes: SLC7A6
   Evidence: PMID 14770309, 14770310

420. transport of cysteine (cytosol to extracellular) (MAR06887)
   cysteine [extracellular] + H+ [cytosol] + Na+ [extracellular] ⇌ cysteine [cytosol] + H+ [extracellular] + Na+ [cytosol]
   Genes: SLC38A5
   Evidence: PMID 12845534, 4652039, 18195088

421. transport of glycine and lysine (cytosol to extracellular) (MAR05907)
   glycine [cytosol] + lysine [extracellular] → glycine [extracellular] + lysine [cytosol]
   Genes: SLC7A9 and SLC7A6 and SLC3A1
   Evidence: PMID 14770309, 14770310

422. transport of glycine (cytosol to extracellular) (MAR05076)
   glycine [extracellular] → glycine [cytosol]
   Genes: (SLC7A8 and SLC3A2) or SLC7A5 or SLC36A1 or SLC7A10 or SLC43A1 or SLC6A18
   Evidence: PMID 12930836, 16288981, 911815, 10049700, 10574970, 11389679, 11557028, 11564694, 12824232, 14574404

423. transport of glycine and serine (cytosol to extracellular) (MAR05460)
   glycine [cytosol] + serine [extracellular] ⇌ glycine [extracellular] + serine [cytosol]
   Genes: SLC7A5 or SLC7A10 or SLC3A2
   Evidence: PMID 14770309, 14770310

424. transport of glycine (cytosol to extracellular) (MAR05320)
   glycine [extracellular] + Na+ [extracellular] → glycine [cytosol] + Na+ [cytosol]
   Genes: SLC38A1 or SLC38A2 or SLC38A4 or SLC6A19
   Evidence: PMID 12845534, 10823827, 11452978, 15632147

425. transport of glycine and methionine (cytosol to extracellular) (MAR05461)
   glycine [cytosol] + methionine [extracellular] ⇌ glycine [extracellular] + methionine [cytosol]
   Genes: SLC7A5
   Evidence: PMID 14770309, 14770310

426. transport of chloride and glycine (cytosol to extracellular) (MAR05457)
   chloride [extracellular] + glycine [extracellular] + 3 Na+ [extracellular] → chloride [cytosol] + glycine [cytosol] + 3 Na+ [cytosol]
   Genes: SLC6A5

427. transport of glycine and tryptophan (cytosol to extracellular) (MAR05462)
   glycine [cytosol] + tryptophan [extracellular] ⇌ glycine [extracellular] + tryptophan [cytosol]
   Genes: SLC7A5
   Evidence: PMID 14770309, 14770310